Microbial metabolism in diverse environments - Thermosulfuriphilus ammonigenes
KEGG pathway tav01120
Organism: Thermosulfuriphilus ammonigenes (Prokaryotes > Bacteria > Thermodesulfobacteriota > Thermosulfuriphilus)
Genes are placed on KEGG's reference pathway by orthology. The organism may not use every step.
Class: Pathway map

## Pentose phosphate pathway, non-oxidative phase, fructose-6P => ribose-5P (module M00007, complete in this genome)
1) D-Fructose 6-phosphate + D-Glyceraldehyde 3-phosphate <=> D-Erythrose 4-phosphate + D-Xylulose 5-phosphate (R01067, EC 2.2.1.1). Catalysed by transketolase: G4V39_08230, G4V39_08735.
2) D-Erythrose 4-phosphate + D-Fructose 6-phosphate <=> Sedoheptulose 7-phosphate + D-Glyceraldehyde 3-phosphate. Sedoheptulose 7-phosphate + D-Glyceraldehyde 3-phosphate <=> D-Erythrose 4-phosphate + D-Fructose 6-phosphate (R08575, EC 2.2.1.2). Catalysed by transaldolase: fsa (G4V39_06710).
3) Sedoheptulose 7-phosphate + D-Glyceraldehyde 3-phosphate <=> D-Ribose 5-phosphate + D-Xylulose 5-phosphate (R01641, EC 2.2.1.1). Catalysed by transketolase: G4V39_08230, G4V39_08735.
4) D-Xylulose 5-phosphate <=> D-Ribulose 5-phosphate. D-Ribulose 5-phosphate <=> D-Xylulose 5-phosphate (R01529, EC 5.1.3.1). Catalysed by ribulose-phosphate 3-epimerase: G4V39_04100.
5) D-Ribulose 5-phosphate <=> D-Ribose 5-phosphate. D-Ribose 5-phosphate <=> D-Ribulose 5-phosphate (R01056, EC 5.3.1.6). Catalysed by ribose 5-phosphate isomerase B: rpiB (G4V39_07910).

## Dissimilatory sulfate reduction, sulfate => H2S (module M00596, complete in this genome)
1) Sulfate <=> Adenylyl sulfate. ATP + Sulfate <=> Diphosphate + Adenylyl sulfate (R00529, EC 2.7.7.4). Catalysed by sulfate adenylyltransferase: sat (G4V39_03270).
2) Adenylyl sulfate <=> Sulfite. AMP + Sulfite + FAD <=> Adenylyl sulfate + FADH2 (R08553, EC 1.8.99.2). Catalysed by adenylylsulfate reductase, subunit A: G4V39_03260; adenylylsulfate reductase, subunit B: aprB (G4V39_03265).
3) Sulfite <=> Protein-trisulfide. Protein-trisulfide + NAD+ + 3 H2O <=> Protein dithiol + Sulfite + NADH + H+ (R00861, EC 1.8.1.22). Catalysed by dissimilatory sulfite reductase alpha subunit: dsrA (G4V39_07740); dissimilatory sulfite reductase beta subunit: dsrB (G4V39_07745).
4) Protein-trisulfide <=> Hydrogen sulfide. Hydrogen sulfide + Protein dithiol + 2 p-Benzoquinone <=> Protein-trisulfide + 2 Hydroquinone (R13227, EC 1.8.5.10). Catalysed by [DsrC]-trisulfide reductase subunit M: G4V39_00010; [DsrC]-trisulfide reductase subunit K: G4V39_00015; [DsrC]-trisulfide reductase subunit O: G4V39_00025; [DsrC]-trisulfide reductase subunit P: nrfD (G4V39_00030).

## Reductive pentose phosphate cycle (Calvin cycle) (module M00165, partly present)
1) CO2 + D-Ribulose 1,5-bisphosphate <=> 3-Phospho-D-glycerate. Reaction R00024. No gene is listed for this step.
2) 3-Phospho-D-glycerate <=> 3-Phospho-D-glyceroyl phosphate. ATP + 3-Phospho-D-glycerate <=> ADP + 3-Phospho-D-glyceroyl phosphate (R01512, EC 2.7.2.3). Catalysed by phosphoglycerate kinase: G4V39_05410.
3) 3-Phospho-D-glyceroyl phosphate <=> D-Glyceraldehyde 3-phosphate. D-Glyceraldehyde 3-phosphate + Orthophosphate + NAD+ <=> 3-Phospho-D-glyceroyl phosphate + NADH + H+ (R01061, EC 1.2.1.12). Catalysed by glyceraldehyde 3-phosphate dehydrogenase (phosphorylating): G4V39_05415, gap (G4V39_05425).
4) D-Glyceraldehyde 3-phosphate <=> Glycerone phosphate (R01015, EC 5.3.1.1). Catalysed by triosephosphate isomerase (TIM): G4V39_05405.
5) D-Glyceraldehyde 3-phosphate + Glycerone phosphate <=> D-Fructose 1,6-bisphosphate. D-Fructose 1,6-bisphosphate <=> Glycerone phosphate + D-Glyceraldehyde 3-phosphate (R01068, EC 4.1.2.13). Catalysed by fructose 1,6-bisphosphate aldolase/phosphatase: G4V39_04895; fructose-bisphosphate aldolase, class I: G4V39_04905.
6) D-Fructose 1,6-bisphosphate <=> D-Fructose 6-phosphate. D-Fructose 1,6-bisphosphate + H2O <=> D-Fructose 6-phosphate + Orthophosphate (R00762, EC 3.1.3.11). Catalysed by fructose 1,6-bisphosphate aldolase/phosphatase: G4V39_04895.
7) D-Fructose 6-phosphate + D-Glyceraldehyde 3-phosphate <=> D-Erythrose 4-phosphate + D-Xylulose 5-phosphate. Reaction R01067 (G4V39_08230, G4V39_08735), as in step 1 of module M00007.
8) D-Erythrose 4-phosphate + Glycerone phosphate <=> Sedoheptulose 1,7-bisphosphate. Sedoheptulose 1,7-bisphosphate <=> Glycerone phosphate + D-Erythrose 4-phosphate (R01829, EC 4.1.2.13). Catalysed by fructose-bisphosphate aldolase, class I: G4V39_04905.
9) From the product of step 7: D-Erythrose 4-phosphate + D-Fructose 6-phosphate <=> Sedoheptulose 7-phosphate + D-Glyceraldehyde 3-phosphate. Reaction R08575 (fsa), as in step 2 of module M00007.
10) From the product of step 8: Sedoheptulose 1,7-bisphosphate <=> Sedoheptulose 7-phosphate. Reaction R01845. No gene is listed for this step.
11) Sedoheptulose 7-phosphate + D-Glyceraldehyde 3-phosphate <=> D-Ribose 5-phosphate + D-Xylulose 5-phosphate. Reaction R01641 (G4V39_08230, G4V39_08735), as in step 3 of module M00007.
12) D-Ribose 5-phosphate <=> D-Ribulose 5-phosphate. Reaction R01056 (rpiB), as in step 5 of module M00007.
13) From the product of step 11: D-Xylulose 5-phosphate <=> D-Ribulose 5-phosphate. Reaction R01529 (G4V39_04100), as in step 4 of module M00007.
14) D-Ribulose 5-phosphate <=> D-Ribulose 1,5-bisphosphate. Reaction R01523. No gene is listed for this step.

## Reductive citrate cycle (Arnon-Buchanan cycle) (module M00173, partly present)
1) Acetyl-CoA <=> Pyruvate. 2 Reduced ferredoxin + Acetyl-CoA + CO2 + 2 H+ <=> 2 Oxidized ferredoxin + Pyruvate + CoA (R01196, EC 1.2.7.1, 1.2.7.11). Catalysed by pyruvate ferredoxin oxidoreductase alpha subunit: porA (G4V39_08380); pyruvate ferredoxin oxidoreductase beta subunit: G4V39_08385; pyruvate ferredoxin oxidoreductase delta subunit: G4V39_08375; pyruvate ferredoxin oxidoreductase gamma subunit: G4V39_08370; 2-oxoglutarate/2-oxoacid ferredoxin oxidoreductase subunit alpha: G4V39_04010; 2-oxoglutarate/2-oxoacid ferredoxin oxidoreductase subunit beta: G4V39_04005.
2) Pyruvate <=> Phosphoenolpyruvate. ATP + Pyruvate + H2O <=> AMP + Phosphoenolpyruvate + Orthophosphate (R00199, EC 2.7.9.2). Catalysed by pyruvate, water dikinase: ppsA (G4V39_04710), G4V39_08595, G4V39_08620, G4V39_08630. Alternatively: ATP + Pyruvate + Orthophosphate <=> AMP + Phosphoenolpyruvate + Diphosphate (R00206, EC 2.7.9.1). Catalysed by pyruvate, orthophosphate dikinase: G4V39_05420.
3) Phosphoenolpyruvate <=> Oxaloacetate. Reaction R00345. No gene is listed for this step.
4) Oxaloacetate <=> (S)-Malate. (S)-Malate + NAD+ <=> Oxaloacetate + NADH + H+ (R00342, EC 1.1.1.37). Catalysed by malate dehydrogenase: mdh (G4V39_07805).
5) (S)-Malate <=> Fumarate. (S)-Malate <=> Fumarate + H2O (R01082, EC 4.2.1.2). Catalysed by fumarate hydratase subunit alpha: G4V39_06535; fumarate hydratase subunit beta: G4V39_06530.
6) Fumarate <=> Succinate. Reaction R02164 or R00402. No gene is listed for this step.
7) Succinate <=> Succinyl-CoA. Reaction R00405. No gene is listed for this step.
8) Succinyl-CoA <=> 2-Oxoglutarate. 2 Reduced ferredoxin + Succinyl-CoA + CO2 + 2 H+ <=> 2 Oxidized ferredoxin + 2-Oxoglutarate + CoA (R01197, EC 1.2.7.11, 1.2.7.3). Catalysed by 2-oxoglutarate/2-oxoacid ferredoxin oxidoreductase subunit alpha: G4V39_04010; 2-oxoglutarate/2-oxoacid ferredoxin oxidoreductase subunit beta: G4V39_04005.
9) 2-Oxoglutarate <=> Isocitrate. Isocitrate + NADP+ <=> 2-Oxoglutarate + CO2 + NADPH + H+ (R00267, EC 1.1.1.42). Catalysed by isocitrate dehydrogenase: icd (G4V39_02185).
10) Isocitrate <=> cis-Aconitate. Isocitrate <=> cis-Aconitate + H2O (R01900, EC 4.2.1.3). Catalysed by aconitate hydratase A / 2-methylisocitrate dehydratase: G4V39_09360.
11) cis-Aconitate <=> Citrate. Citrate <=> cis-Aconitate + H2O (R01325, EC 4.2.1.3). Catalysed by aconitate hydratase A / 2-methylisocitrate dehydratase: G4V39_09360.
12) Citrate <=> (3S)-Citryl-CoA. Reaction R01322. No gene is listed for this step.
13) (3S)-Citryl-CoA <=> Oxaloacetate + Acetyl-CoA. Reaction R00354. No gene is listed for this step.

## Pentose phosphate pathway (Pentose phosphate cycle) (module M00004, partly present)
1) beta-D-Glucose 6-phosphate <=> D-Glucono-1,5-lactone 6-phosphate. Reaction R02736 or R10907. No gene is listed for this step.
2) D-Glucono-1,5-lactone 6-phosphate <=> 6-Phospho-D-gluconate. Reaction R02035. No gene is listed for this step.
3) 6-Phospho-D-gluconate <=> D-Ribulose 5-phosphate. Reaction R01528 or R10221. No gene is listed for this step.
4) D-Ribulose 5-phosphate <=> D-Xylulose 5-phosphate. Reaction R01529 (G4V39_04100), as in step 4 of module M00007.
5) From the product of step 3: D-Ribulose 5-phosphate <=> D-Ribose 5-phosphate. Reaction R01056 (rpiB), as in step 5 of module M00007.
6) D-Ribose 5-phosphate + D-Xylulose 5-phosphate <=> Sedoheptulose 7-phosphate + D-Glyceraldehyde 3-phosphate. Reaction R01641 (G4V39_08230, G4V39_08735), as in step 3 of module M00007.
7) Sedoheptulose 7-phosphate + D-Glyceraldehyde 3-phosphate <=> D-Erythrose 4-phosphate + D-Fructose 6-phosphate. Reaction R08575 (fsa), as in step 2 of module M00007.
8) D-Erythrose 4-phosphate + D-Xylulose 5-phosphate <=> D-Fructose 6-phosphate + D-Glyceraldehyde 3-phosphate. Reaction R01067 (G4V39_08230, G4V39_08735), as in step 1 of module M00007.
9) D-Fructose 6-phosphate <=> alpha-D-Glucose 6-phosphate. alpha-D-Glucose 6-phosphate <=> D-Fructose 6-phosphate (R13199, EC 5.3.1.9). Catalysed by glucose-6-phosphate isomerase: G4V39_04960.
10) alpha-D-Glucose 6-phosphate <=> beta-D-Glucose 6-phosphate (R02739, EC 5.3.1.9). Catalysed by glucose-6-phosphate isomerase: G4V39_04960.

## Reductive acetyl-CoA pathway (Wood-Ljungdahl pathway) (module M00377, partly present)
1) CO2 <=> CO. CO + H2O + 2 Oxidized ferredoxin <=> CO2 + 2 Reduced ferredoxin + 2 H+ (R07157, EC 1.2.7.4). Catalysed by anaerobic carbon-monoxide dehydrogenase catalytic subunit: cooS (G4V39_00810), cooS (G4V39_01690).
2) From the substrate of step 1: CO2 <=> Formate. Formate + NADP+ <=> CO2 + NADPH + H+ (R00134, EC 1.17.1.10). Catalysed by formate dehydrogenase (NADP+) alpha subunit: G4V39_01635.
3) Formate + Tetrahydrofolate <=> 10-Formyltetrahydrofolate. Tetrahydrofolate + Formate + ATP <=> ADP + Orthophosphate + 10-Formyltetrahydrofolate (R00943, EC 6.3.4.3). Catalysed by formate--tetrahydrofolate ligase: G4V39_01700.
4) 10-Formyltetrahydrofolate <=> 5,10-Methenyltetrahydrofolate. 5,10-Methenyltetrahydrofolate + H2O <=> 10-Formyltetrahydrofolate + H+ (R01655, EC 3.5.4.9). Catalysed by methylenetetrahydrofolate dehydrogenase (NADP+) / methenyltetrahydrofolate cyclohydrolase: folD (G4V39_01695).
5) 5,10-Methenyltetrahydrofolate <=> 5,10-Methylenetetrahydrofolate. 5,10-Methylenetetrahydrofolate + NADP+ <=> 5,10-Methenyltetrahydrofolate + NADPH (R01220, EC 1.5.1.5). Catalysed by methylenetetrahydrofolate dehydrogenase (NADP+) / methenyltetrahydrofolate cyclohydrolase: folD.
6) 5,10-Methylenetetrahydrofolate <=> 5-Methyltetrahydrofolate. 5-Methyltetrahydrofolate + NAD+ <=> 5,10-Methylenetetrahydrofolate + NADH + H+ (R07168, EC 1.5.1.54). Catalysed by methylenetetrahydrofolate reductase (NADH): G4V39_01660, G4V39_05945.
7) CO + 5-Methyltetrahydrofolate <=> Tetrahydrofolate + Acetyl-CoA. 5-Methyltetrahydrofolate + Co(I) corrinoid protein + H+ <=> Methyl-Co(III) corrinoid protein + Tetrahydrofolate (R02289, EC 2.1.1.258). Catalysed by 5-methyltetrahydrofolate corrinoid/iron sulfur protein methyltransferase: G4V39_01645, G4V39_10610. Then: Acetyl-CoA + Co(I) corrinoid protein + H+ <=> CO + Methyl-Co(III) corrinoid protein + CoA (R08433, EC 2.3.1.169). Catalysed by acetyl-CoA synthase: cdhC (G4V39_01655). Alternatively: Tetrahydrofolate + Acetyl-CoA <=> 5-Methyltetrahydrofolate + CoA + CO (R10243, EC 2.1.1.258, 2.3.1.169). Catalysed by acetyl-CoA decarbonylase/synthase, CODH/ACS complex subunit gamma: G4V39_01650; acetyl-CoA synthase: cdhC; 5-methyltetrahydrofolate corrinoid/iron sulfur protein methyltransferase: G4V39_01645, G4V39_10610.

## Further reactions
Acetyl-CoA <=> Malonyl-CoA. ATP + Acetyl-CoA + HCO3- <=> ADP + Orthophosphate + Malonyl-CoA (R00742, EC 6.4.1.2). Catalysed by acetyl-CoA carboxylase carboxyl transferase subunit alpha: G4V39_01005.
Oxaloacetate + Acetyl-CoA <=> Citrate. Citrate + CoA <=> Acetyl-CoA + H2O + Oxaloacetate (R00351, EC 2.3.3.3). Catalysed by citrate (Re)-synthase: G4V39_07690.
Isocitrate <=> Oxalosuccinate. Isocitrate + NADP+ <=> Oxalosuccinate + NADPH + H+ (R01899, EC 1.1.1.42). Catalysed by isocitrate dehydrogenase: icd.
Oxalosuccinate <=> 2-Oxoglutarate. Oxalosuccinate <=> 2-Oxoglutarate + CO2 (R00268, EC 1.1.1.42). Catalysed by isocitrate dehydrogenase: icd.
Glycine <=> L-Serine. 5,10-Methylenetetrahydrofolate + Glycine + H2O <=> Tetrahydrofolate + L-Serine (R00945, EC 2.1.2.1). Catalysed by glycine hydroxymethyltransferase: G4V39_07915.
2-Phospho-D-glycerate <=> Phosphoenolpyruvate. 2-Phospho-D-glycerate <=> Phosphoenolpyruvate + H2O (R00658, EC 4.2.1.11). Catalysed by enolase 1/2/3: eno (G4V39_01905).
Phenylacetic acid <=> Phenylacetyl-CoA. ATP + Phenylacetic acid + CoA <=> AMP + Diphosphate + Phenylacetyl-CoA (R02539, EC 6.2.1.30). Catalysed by phenylacetate-CoA ligase: G4V39_01200, G4V39_01320.
CO2 <=> Formylmethanofuran. Formylmethanofuran + 2 Oxidized ferredoxin + H2O <=> Methanofuran + 2 Reduced ferredoxin + CO2 + 2 H+ (R03015, EC 1.2.7.12). Catalysed by formylmethanofuran dehydrogenase subunit E: G4V39_09030.
Coenzyme M 7-mercaptoheptanoylthreonine-phosphate heterodisulfide <=> Coenzyme B + Coenzyme M. Coenzyme B + Coenzyme M + 2 Oxidized ferredoxin <=> Coenzyme M 7-mercaptoheptanoylthreonine-phosphate heterodisulfide + 2 Reduced ferredoxin + 2 H+ (R11931, EC 1.8.7.3). Catalysed by heterodisulfide reductase subunit A2: G4V39_00765, G4V39_00780, G4V39_01685; heterodisulfide reductase subunit B2: G4V39_00785; heterodisulfide reductase subunit C2: G4V39_00790, G4V39_01675.
Coenzyme M 7-mercaptoheptanoylthreonine-phosphate heterodisulfide <=> Coenzyme B + Coenzyme M. Coenzyme B + Coenzyme M + 2 Coenzyme F420 + 2 Reduced ferredoxin + 2 H+ <=> Coenzyme M 7-mercaptoheptanoylthreonine-phosphate heterodisulfide + 2 Reduced coenzyme F420 + 2 Oxidized ferredoxin (R11928, EC 1.8.98.4). Catalysed by heterodisulfide reductase subunit A2: G4V39_00765, G4V39_00780, G4V39_01685; heterodisulfide reductase subunit B2: G4V39_00785; heterodisulfide reductase subunit C2: G4V39_00790, G4V39_01675.
Coenzyme M 7-mercaptoheptanoylthreonine-phosphate heterodisulfide <=> Coenzyme B + Coenzyme M. Coenzyme B + Coenzyme M + 2 Reduced ferredoxin + 2 H+ <=> Coenzyme M 7-mercaptoheptanoylthreonine-phosphate heterodisulfide + 2 Oxidized ferredoxin + 2 Hydrogen (R11943, EC 1.8.98.5). Catalysed by heterodisulfide reductase subunit A2: G4V39_00765, G4V39_00780, G4V39_01685; heterodisulfide reductase subunit B2: G4V39_00785; heterodisulfide reductase subunit C2: G4V39_00790, G4V39_01675; F420-non-reducing hydrogenase iron-sulfur subunit: G4V39_00760, G4V39_00775, G4V39_01670, G4V39_01680.
Coenzyme M 7-mercaptoheptanoylthreonine-phosphate heterodisulfide <=> Coenzyme B + Coenzyme M. Coenzyme B + Coenzyme M + 2 Reduced ferredoxin + 2 CO2 + 2 H+ <=> Coenzyme M 7-mercaptoheptanoylthreonine-phosphate heterodisulfide + 2 Oxidized ferredoxin + 2 Formate (R11944, EC 1.8.98.6). Catalysed by heterodisulfide reductase subunit A2: G4V39_00765, G4V39_00780, G4V39_01685; heterodisulfide reductase subunit B2: G4V39_00785; heterodisulfide reductase subunit C2: G4V39_00790, G4V39_01675; F420-non-reducing hydrogenase iron-sulfur subunit: G4V39_00760, G4V39_00775, G4V39_01670, G4V39_01680.
Acetate <=> Acetyl-CoA. ATP + Acetate + CoA <=> AMP + Diphosphate + Acetyl-CoA (R00235, EC 6.2.1.1). Catalysed by acetyl-CoA synthetase: acs (G4V39_02535).
Acetyl-CoA <=> 5-Methyl-5,6,7,8-tetrahydromethanopterin. Acetyl-CoA + 5,6,7,8-Tetrahydromethanopterin <=> CoA + 5-Methyl-5,6,7,8-tetrahydromethanopterin + CO (R09096). Catalysed by acetyl-CoA decarbonylase/synthase, CODH/ACS complex subunit gamma: G4V39_01650.
(2R)-O-Phospho-3-sulfolactate <=> (2R)-3-Sulfolactate. (2R)-O-Phospho-3-sulfolactate + H2O <=> (2R)-3-Sulfolactate + Orthophosphate (R05789, EC 3.1.3.71). Catalysed by 2-phosphosulfolactate phosphatase: G4V39_02080.
(2R)-3-Sulfolactate <=> 3-Sulfopyruvate. (2R)-3-Sulfolactate + NAD+ <=> 3-Sulfopyruvate + NADH + H+ (R07136, EC 1.1.1.37). Catalysed by malate dehydrogenase: mdh.
D-Glyceraldehyde <=> D-Glycerate. D-Glyceraldehyde + H2O + Oxidized ferredoxin <=> D-Glycerate + H+ + Reduced ferredoxin (R08571, EC 1.2.7.5). Catalysed by aldehyde:ferredoxin oxidoreductase: G4V39_01885, G4V39_09010.
L-Aspartate <=> 4-Phospho-L-aspartate. ATP + L-Aspartate <=> ADP + 4-Phospho-L-aspartate (R00480, EC 2.7.2.4). Catalysed by aspartate kinase: G4V39_05985.
4-Phospho-L-aspartate <=> L-Aspartate 4-semialdehyde. L-Aspartate 4-semialdehyde + Orthophosphate + NADP+ <=> 4-Phospho-L-aspartate + NADPH + H+ (R02291, EC 1.2.1.11). Catalysed by aspartate-semialdehyde dehydrogenase: G4V39_06135.
D-Fructose 6-phosphate <=> D-Fructose 1,6-bisphosphate. ATP + D-Fructose 6-phosphate <=> ADP + D-Fructose 1,6-bisphosphate (R00756, EC 2.7.1.11). Catalysed by 6-phosphofructokinase 1: G4V39_08075.
Oxaloacetate <=> Phosphoenolpyruvate. ATP + Oxaloacetate <=> ADP + Phosphoenolpyruvate + CO2 (R00341, EC 4.1.1.49). Catalysed by phosphoenolpyruvate carboxykinase (ATP): G4V39_06240.
Adenylyl sulfate <=> 3'-Phosphoadenylyl sulfate. ATP + Adenylyl sulfate <=> ADP + 3'-Phosphoadenylyl sulfate (R00509, EC 2.7.1.25). Catalysed by adenylylsulfate kinase: cysC (G4V39_02915).
Hydroxylamine <=> Nitrite. Hydroxylamine + H2O + 4 Ferricytochrome c <=> Nitrite + 4 Ferrocytochrome c + 5 H+ (R10164, EC 1.7.2.6). Catalysed by hydroxylamine dehydrogenase: G4V39_02595, G4V39_10675.
Nitrite <=> Nitrate. Nitrite + Acceptor + H2O <=> Nitrate + Reduced acceptor (R00798, EC 1.7.99.-). Catalysed by nitrate reductase (cytochrome): G4V39_10645.
CO <=> Acetyl-CoA. Acetyl-CoA + Tetrahydrosarcinapterin <=> CoA + 5-Methyl-H4SPT + CO (R10219). Catalysed by acetyl-CoA decarbonylase/synthase, CODH/ACS complex subunit gamma: G4V39_01650.
(Z)-But-2-ene-1,2,3-tricarboxylate <=> (2S,3R)-3-Hydroxybutane-1,2,3-tricarboxylate. (2S,3R)-3-Hydroxybutane-1,2,3-tricarboxylate <=> (Z)-But-2-ene-1,2,3-tricarboxylate + H2O (R04425, EC 4.2.1.99). Catalysed by aconitate hydratase A / 2-methylisocitrate dehydratase: G4V39_09360.
Acetate <=> Acetyl-CoA. ATP + Acetate + CoA <=> ADP + Acetyl-CoA + Orthophosphate (R00229, EC 6.2.1.13). Catalysed by acetate---CoA ligase (ADP-forming): G4V39_05930.
Acetylene <=> Ethylene. Acetylene + Reduced ferredoxin + 2 H+ + ATP + H2O <=> Ethylene + Oxidized ferredoxin + ADP + Orthophosphate (R05496, EC 1.18.6.1). Catalysed by nitrogenase molybdenum-iron protein alpha chain: nifD (G4V39_02705); nitrogenase iron protein NifH: nifH (G4V39_02720); nitrogenase molybdenum-iron protein beta chain: nifK (G4V39_02700).
Glycolate <=> Glyoxylate. Glycolate + Oxygen <=> Glyoxylate + Hydrogen peroxide (R00475, EC 1.1.3.15). Catalysed by glycolate dehydrogenase FAD-linked subunit: G4V39_09255; glycolate dehydrogenase iron-sulfur subunit: G4V39_03545.
Glycolate <=> Glyoxylate. Glycolate + Acceptor <=> Glyoxylate + Reduced acceptor (R00476, EC 1.1.99.14). Catalysed by glycolate dehydrogenase FAD-linked subunit: G4V39_09255; glycolate dehydrogenase iron-sulfur subunit: G4V39_03545.
Pyruvate <=> Phosphoenolpyruvate. ATP + Pyruvate <=> ADP + Phosphoenolpyruvate (R00200, EC 2.7.1.40). Catalysed by pyruvate kinase: pyk (G4V39_03785).
L-Glutamate <=> L-Glutamyl-tRNA(Glu). tRNA(Glu) + L-Glutamate + ATP <=> L-Glutamyl-tRNA(Glu) + Diphosphate + AMP (R05578, EC 6.1.1.17). Catalysed by glutamyl-tRNA synthetase: gltX (G4V39_05700).
L-Glutamyl-tRNA(Glu) <=> (S)-4-Amino-5-oxopentanoate. L-Glutamyl-tRNA(Glu) + NADPH + H+ <=> (S)-4-Amino-5-oxopentanoate + tRNA(Glu) + NADP+ (R04109, EC 1.2.1.70). Catalysed by glutamyl-tRNA reductase: G4V39_09055.
(S)-4-Amino-5-oxopentanoate <=> 5-Aminolevulinate. 5-Aminolevulinate <=> (S)-4-Amino-5-oxopentanoate (R02272, EC 5.4.3.8). Catalysed by glutamate-1-semialdehyde 2,1-aminomutase: hemL (G4V39_06010).
5-Aminolevulinate <=> Porphobilinogen. 2 5-Aminolevulinate <=> Porphobilinogen + 2 H2O (R00036, EC 4.2.1.24). Catalysed by porphobilinogen synthase: hemB (G4V39_06180).
Porphobilinogen <=> Hydroxymethylbilane. 4 Porphobilinogen + H2O <=> Hydroxymethylbilane + 4 Ammonia (R00084, EC 2.5.1.61). Catalysed by hydroxymethylbilane synthase: hemC (G4V39_06365).
Hydroxymethylbilane <=> Uroporphyrinogen III. Hydroxymethylbilane <=> Uroporphyrinogen III + H2O (R03165, EC 4.2.1.75). Catalysed by uroporphyrinogen III methyltransferase / synthase: cobA (G4V39_06370).
Uroporphyrinogen III <=> Precorrin 2. 2 S-Adenosyl-L-methionine + Uroporphyrinogen III <=> 2 S-Adenosyl-L-homocysteine + Precorrin 2 (R03194, EC 2.1.1.107). Catalysed by uroporphyrinogen III methyltransferase / synthase: cobA.
3-Phospho-D-glycerate <=> 3-Phosphonooxypyruvate. 3-Phospho-D-glycerate + NAD+ <=> 3-Phosphonooxypyruvate + NADH + H+ (R01513, EC 1.1.1.95). Catalysed by D-3-phosphoglycerate dehydrogenase / 2-oxoglutarate reductase: G4V39_05910.
D-Ribose 5-phosphate <=> 5-Phospho-alpha-D-ribose 1-diphosphate. ATP + D-Ribose 5-phosphate <=> AMP + 5-Phospho-alpha-D-ribose 1-diphosphate (R01049, EC 2.7.6.1). Catalysed by ribose-phosphate pyrophosphokinase: G4V39_08895.
Glutaconyl-1-CoA <=> Crotonoyl-CoA. Glutaconyl-1-CoA <=> Crotonoyl-CoA + CO2 (R03028, EC 1.3.8.6, 7.2.4.5). Catalysed by glutaconyl-CoA/methylmalonyl-CoA decarboxylase subunit gamma: G4V39_05770.
L-Serine <=> O-Acetyl-L-serine. L-Serine + Acetyl-CoA <=> O-Acetyl-L-serine + CoA (R00586, EC 2.3.1.30). Catalysed by serine O-acetyltransferase: G4V39_05835.
Hydrogen sulfide + O-Acetyl-L-serine <=> Acetate + L-Cysteine. O-Acetyl-L-serine + Hydrogen sulfide <=> L-Cysteine + Acetate (R00897, EC 2.5.1.47). Catalysed by cysteine synthase: cysK (G4V39_05830).
L-Serine <=> 5,10-Methylenetetrahydromethanopterin. L-Serine + 5,6,7,8-Tetrahydromethanopterin <=> 5,10-Methylenetetrahydromethanopterin + Glycine + H2O (R09099, EC 2.1.2.1). Catalysed by glycine hydroxymethyltransferase: G4V39_07915.
2-Phospho-D-glycerate <=> 3-Phospho-D-glycerate (R01518, EC 5.4.2.11, 5.4.2.12). Catalysed by 2,3-bisphosphoglycerate-dependent phosphoglycerate mutase: G4V39_05085; 2,3-bisphosphoglycerate-independent phosphoglycerate mutase: G4V39_05745; 2,3-bisphosphoglycerate-independent phosphoglycerate mutase: G4V39_06825, apgM (G4V39_07095).
alpha-D-Glucose 6-phosphate <=> beta-D-Fructose 6-phosphate (R02740, EC 5.3.1.9). Catalysed by glucose-6-phosphate isomerase: G4V39_04960.
4-Hydroxybenzoate <=> Phenol. 4-Hydroxybenzoate <=> Phenol + CO2 (R01238, EC 4.1.1.61). Catalysed by flavin prenyltransferase: G4V39_03335.
Formate <=> CO2. Formate + NAD+ <=> H+ + CO2 + NADH (R00519, EC 1.17.1.9). Catalysed by formate dehydrogenase major subunit: G4V39_01640, fdnG (G4V39_04785); formate dehydrogenase iron-sulfur subunit: G4V39_04790; formate dehydrogenase subunit gamma: G4V39_04795.
Formylmethanofuran <=> Formate. Formylmethanofuran + H2O <=> Formate + Methanofuran (R08060, EC 1.2.7.12). Catalysed by formylmethanofuran dehydrogenase subunit E: G4V39_09030.
Coenzyme F420 <=> Coenzyme F420-3. ATP + Coenzyme F420 + L-Glutamate <=> ADP + Coenzyme F420-3 + Orthophosphate (R09401, EC 6.3.2.32). Catalysed by gamma-F420-2:alpha-L-glutamate ligase: G4V39_06485.
L-Aspartate 4-semialdehyde <=> (2S,4S)-4-Hydroxy-2,3,4,5-tetrahydrodipicolinate. L-Aspartate 4-semialdehyde + Pyruvate <=> (2S,4S)-4-Hydroxy-2,3,4,5-tetrahydrodipicolinate + H2O (R10147, EC 4.3.3.7). Catalysed by 4-hydroxy-tetrahydrodipicolinate synthase: G4V39_04995.
Ammonia <=> L-Glutamine. ATP + L-Glutamate + Ammonia <=> ADP + Orthophosphate + L-Glutamine (R00253, EC 6.3.1.2). Catalysed by glutamine synthetase: glnA (G4V39_05530).
3'-Phosphoadenylyl sulfate <=> Adenylyl sulfate. 3'-Phosphoadenylyl sulfate + H2O <=> Adenylyl sulfate + Orthophosphate (R00508, EC 3.1.3.7). Catalysed by bifunctional oligoribonuclease and PAP phosphatase NrnA: G4V39_04615.
Nitrogen <=> Ammonia. 16 ATP + Nitrogen + 8 Reduced ferredoxin + 8 H+ + 16 H2O <=> 16 Orthophosphate + 16 ADP + 8 Oxidized ferredoxin + 2 Ammonia + Hydrogen (R05185, EC 1.18.6.1). Catalysed by nitrogenase molybdenum-iron protein alpha chain: nifD; nitrogenase iron protein NifH: nifH; nitrogenase molybdenum-iron protein beta chain: nifK.
Thiosulfate <=> Hydrogen sulfide. Thiosulfate + Menaquinol <=> Sulfite + Hydrogen sulfide + Menaquinone (R10149, EC 1.8.5.5). Catalysed by thiosulfate reductase / polysulfide reductase chain A: G4V39_07125, G4V39_08920.
Thiosulfate <=> Tetrathionate. Tetrathionate + 2 e- <=> 2 Thiosulfate (R10150). Catalysed by tetrathionate reductase subunit A: G4V39_01495; tetrathionate reductase subunit B: G4V39_07120, G4V39_07995.
D-Glucose 1-phosphate <=> UDP-glucose. UTP + D-Glucose 1-phosphate <=> Diphosphate + UDP-glucose (R00289, EC 2.7.7.9). Catalysed by UTP--glucose-1-phosphate uridylyltransferase: galU (G4V39_05120).
UDP-glucose <=> UDP-glucuronate. UDP-glucose + H2O + 2 NAD+ <=> UDP-glucuronate + 2 NADH + 2 H+ (R00286, EC 1.1.1.22). Catalysed by UDPglucose 6-dehydrogenase: G4V39_02930.
Trithionate <=> HSO3-. Trithionate + HO- + NAD+ + 2 H2O <=> 3 HSO3- + NADH + H+ (R00295, EC 1.8.1.22). Catalysed by dissimilatory sulfite reductase alpha subunit: dsrA; dissimilatory sulfite reductase beta subunit: dsrB.
D-Fructose 1-phosphate <=> Glycerone phosphate. D-Fructose 1-phosphate <=> Glycerone phosphate + D-Glyceraldehyde (R02568, EC 4.1.2.13). Catalysed by fructose 1,6-bisphosphate aldolase/phosphatase: G4V39_04895; fructose-bisphosphate aldolase, class I: G4V39_04905.
beta-D-Glucose <=> beta-D-Glucose 6-phosphate. ATP + beta-D-Glucose <=> ADP + beta-D-Glucose 6-phosphate (R01600, EC 2.7.1.2). Catalysed by glucokinase: glk (G4V39_07045).
alpha-D-Glucose <=> alpha-D-Glucose 6-phosphate. ATP + alpha-D-Glucose <=> ADP + alpha-D-Glucose 6-phosphate (R01786, EC 2.7.1.2). Catalysed by glucokinase: glk.
D-Glucose 1-phosphate <=> alpha-D-Glucose 6-phosphate (R00959, EC 5.4.2.2). Catalysed by phosphomannomutase / phosphoglucomutase: G4V39_08570.
Benzoyl phosphate <=> Benzoate. Benzoyl phosphate + H2O <=> Benzoate + Orthophosphate (R01421, EC 3.6.1.7). Catalysed by acylphosphatase: G4V39_05355.
O-Phospho-L-homoserine <=> L-Threonine. O-Phospho-L-homoserine + H2O <=> L-Threonine + Orthophosphate (R01466, EC 4.2.3.1). Catalysed by threonine synthase: G4V39_05210.
L-Homoserine <=> L-Aspartate 4-semialdehyde. L-Homoserine + NAD+ <=> L-Aspartate 4-semialdehyde + NADH + H+ (R01773, EC 1.1.1.3). Catalysed by homoserine dehydrogenase: G4V39_06830.
L-Homoserine <=> L-Aspartate 4-semialdehyde. L-Homoserine + NADP+ <=> L-Aspartate 4-semialdehyde + NADPH + H+ (R01775, EC 1.1.1.3). Catalysed by homoserine dehydrogenase: G4V39_06830.
L-Homoserine <=> O-Succinyl-L-homoserine. Succinyl-CoA + L-Homoserine <=> CoA + O-Succinyl-L-homoserine (R01777, EC 2.3.1.46). Catalysed by homoserine O-acetyltransferase/O-succinyltransferase: G4V39_05845.
LL-2,6-Diaminoheptanedioate <=> meso-2,6-Diaminoheptanedioate (R02735, EC 5.1.1.7). Catalysed by diaminopimelate epimerase: G4V39_05000.
meso-2,6-Diaminoheptanedioate <=> L-Lysine. meso-2,6-Diaminoheptanedioate <=> L-Lysine + CO2 (R00451, EC 4.1.1.20). Catalysed by diaminopimelate decarboxylase: lysA (G4V39_05005), G4V39_06200.
L-Fuculose 1-phosphate <=> (S)-Lactaldehyde + Glycerone phosphate. L-Fuculose 1-phosphate <=> Glycerone phosphate + (S)-Lactaldehyde (R02262, EC 4.1.2.17). Catalysed by L-fuculose-phosphate aldolase: G4V39_05775.
D-Allose 6-phosphate <=> D-Allulose 6-phosphate (R09030, EC 5.3.1.6). Catalysed by ribose 5-phosphate isomerase B: rpiB.
2,3,4,5-Tetrahydrodipicolinate <=> (2S,4S)-4-Hydroxy-2,3,4,5-tetrahydrodipicolinate. 2,3,4,5-Tetrahydrodipicolinate + NAD+ + H2O <=> (2S,4S)-4-Hydroxy-2,3,4,5-tetrahydrodipicolinate + NADH + H+ (R04198, EC 1.17.1.8). Catalysed by 4-hydroxy-tetrahydrodipicolinate reductase: G4V39_04985.
2,3,4,5-Tetrahydrodipicolinate <=> (2S,4S)-4-Hydroxy-2,3,4,5-tetrahydrodipicolinate. 2,3,4,5-Tetrahydrodipicolinate + NADP+ + H2O <=> (2S,4S)-4-Hydroxy-2,3,4,5-tetrahydrodipicolinate + NADPH + H+ (R04199, EC 1.17.1.8). Catalysed by 4-hydroxy-tetrahydrodipicolinate reductase: G4V39_04985.
N-Succinyl-LL-2,6-diaminoheptanedioate <=> N-Succinyl-2-L-amino-6-oxoheptanedioate. N-Succinyl-LL-2,6-diaminoheptanedioate + 2-Oxoglutarate <=> N-Succinyl-2-L-amino-6-oxoheptanedioate + L-Glutamate (R04475, EC 2.6.1.17). Catalysed by acetylornithine/N-succinyldiaminopimelate aminotransferase: G4V39_04980.
Chloroacetic acid <=> Glycolate. Chloroacetic acid + H2O <=> Glycolate + Hydrochloric acid (R05287, EC 3.8.1.2). Catalysed by 2-haloacid dehalogenase: G4V39_06105.
2,4-Diamino-6-nitrotoluene <=> 2,4-Diamino-6-hydroxylaminotoluene (R08034, EC 1.12.99.6, 1.2.7.1, 1.2.7.4). Catalysed by pyruvate ferredoxin oxidoreductase alpha subunit: porA; pyruvate ferredoxin oxidoreductase beta subunit: G4V39_08385; pyruvate ferredoxin oxidoreductase delta subunit: G4V39_08375; pyruvate ferredoxin oxidoreductase gamma subunit: G4V39_08370; anaerobic carbon-monoxide dehydrogenase catalytic subunit: cooS; hydrogenase large subunit: G4V39_04470, G4V39_05155; hydrogenase small subunit: G4V39_04465, G4V39_05160.
2,4-Diamino-6-hydroxylaminotoluene <=> 2,4,6-Triaminotoluene (R08035, EC 1.8.1.22). Catalysed by dissimilatory sulfite reductase alpha subunit: dsrA; dissimilatory sulfite reductase beta subunit: dsrB.

## Modules complete in this genome
Pentose phosphate pathway, non-oxidative phase, fructose-6P => ribose-5P (M00007)
Dissimilatory sulfate reduction, sulfate => H2S (M00596)
Nitrogen fixation, nitrogen => ammonia (M00175)

## Related pathways
Glycolysis / Gluconeogenesis; Citrate cycle (TCA cycle); Pentose phosphate pathway; Fructose and mannose metabolism; Ascorbate and aldarate metabolism; Purine metabolism; Glycine, serine and threonine metabolism; Lysine biosynthesis; Tyrosine metabolism; Phenylalanine metabolism; Inositol phosphate metabolism; Pyruvate metabolism; Chloroalkane and chloroalkene degradation; Aminobenzoate degradation; Glyoxylate and dicarboxylate metabolism; Nitrotoluene degradation; Methane metabolism; Carbon fixation by Calvin cycle; Other carbon fixation pathways; Vitamin B6 metabolism; Nicotinate and nicotinamide metabolism; Nitrogen metabolism; Sulfur metabolism
